One subsystem of AGORA2 Lactobacillus crispatus ST1, a genome-scale metabolic model of Lactobacillus crispatus ST1, version 2.01: 7 reactions and 3 genes.
Reactions are grouped by the subsystem they have in other AGORA2 strains.

1. 7alpha,12alpha-dihydroxy-3-oxochol-4-enoate hydro-lyase
   7alpha,12alpha-Dihydroxy-3-oxochol-4-enoate <=> Water + 12alpha-Hydroxy-3-oxochola-4,6-dienoate  (cytoplasm)
   Genes: WP_013086207.1

2. Glycochenodeoxycholate hydrolysis by bile salt hydrolase (EC 3.5.1.24)
   glycochenodeoxycholate + Water => chenodeoxycholate + Glycine + proton  (extracellular)
   Genes: 748671.3.883.peg

3. Glycocholate hydrolysis by bile salt hydrolase (EC 3.5.1.24)
   glycocholate + Water => Cholate + Glycine + proton  (extracellular)
   Genes: 748671.3.883.peg

4. Glycodeoxycholate hydrolysis by bile salt hydrolase (EC 3.5.1.24)
   Glycodeoxycholic Acid + Water => deoxycholic acid + Glycine + proton  (extracellular)
   Genes: LCRIS_RS02785

5. Taurochenodeoxycholate hydrolysis by bile salt hydrolase (EC 3.5.1.24, EC 3.5.1.74)
   Water + taurochenodeoxycholate => chenodeoxycholate + proton + Taurine  (extracellular)
   Genes: 748671.3.883.peg

6. Taurocholate hydrolysis by bile salt hydrolase (EC 3.5.1.24)
   Water + taurocholate => Cholate + proton + Taurine  (extracellular)
   Genes: 748671.3.883.peg

7. Taurodeoxycholate hydrolysis by bile salt hydrolase (EC 3.5.1.24)
   Water + Taurodeoxycholic acid => deoxycholic acid + Taurine  (extracellular)
   Genes: LCRIS_RS02785

Genes: WP_013086207.1, 748671.3.883.peg, LCRIS_RS02785

Subsystem: Bile acid metabolism